A KEGG organism pathway
Organism: Pseudomonas kielensis (Prokaryotes > Bacteria > other Gammaproteobacteria > Pseudomonas)
Genes are placed on KEGG's reference pathway by orthology. The organism may not use every step.

## Reaction sequence 1
1. ADP => dADP. dADP + Thioredoxin disulfide + H2O <=> Thioredoxin + ADP (R02017, EC 1.17.4.1). Catalysed by ribonucleoside-diphosphate reductase alpha chain: Q1W70_17080; ribonucleoside-diphosphate reductase beta chain: Q1W70_17030.
2. dADP <=> dATP. ATP + dADP <=> ADP + dATP (R01137, EC 2.7.4.6). Catalysed by nucleoside-diphosphate kinase: ndk (Q1W70_15580).
3. New starting compound: GDP => dGDP. dGDP + Thioredoxin disulfide + H2O <=> GDP + Thioredoxin (R02019, EC 1.17.4.1). Catalysed by ribonucleoside-diphosphate reductase alpha chain: Q1W70_17080; ribonucleoside-diphosphate reductase beta chain: Q1W70_17030.
4. dGDP <=> dGTP. ATP + dGDP <=> ADP + dGTP (R01857, EC 2.7.4.6). Catalysed by nucleoside-diphosphate kinase: ndk.
5. New starting compound: CDP => dCDP. dCDP + Thioredoxin disulfide + H2O <=> Thioredoxin + CDP (R02024, EC 1.17.4.1). Catalysed by ribonucleoside-diphosphate reductase alpha chain: Q1W70_17080; ribonucleoside-diphosphate reductase beta chain: Q1W70_17030.
6. dCDP <=> dCTP. ATP + dCDP <=> ADP + dCTP (R02326, EC 2.7.4.6). Catalysed by nucleoside-diphosphate kinase: ndk.
7. New starting compound: UDP <=> dUDP. dUDP + Thioredoxin disulfide + H2O <=> Thioredoxin + UDP (R02018, EC 1.17.4.1). Catalysed by ribonucleoside-diphosphate reductase alpha chain: Q1W70_17080; ribonucleoside-diphosphate reductase beta chain: Q1W70_17030.
8. dUDP <=> dUTP. ATP + dUDP <=> ADP + dUTP (R02331, EC 2.7.4.6). Catalysed by nucleoside-diphosphate kinase: ndk.

## Reaction sequence 2
1. UDP <=> dUDP. Reaction R02018 (Q1W70_17080, Q1W70_17030), as in step 7 of reaction sequence 1.
2. dUDP <=> dUTP. Reaction R02331 (ndk), as in step 8 of reaction sequence 1.
3. dUTP => dUMP. dUTP + H2O <=> dUMP + Diphosphate (R02100, EC 3.6.1.23). Catalysed by dUTP diphosphatase: dut (Q1W70_10930).
4. dUMP => dTMP. dUMP + 5,10-Methylenetetrahydrofolate <=> Dihydrofolate + dTMP (R02101, EC 2.1.1.45). Catalysed by thymidylate synthase: Q1W70_11695.
5. dTMP => dTDP. ATP + dTMP <=> ADP + dTDP (R02094, EC 2.7.4.9). Catalysed by dTMP kinase: tmk (Q1W70_02170).
6. dTDP <=> dTTP. ATP + dTDP <=> ADP + dTTP (R02093, EC 2.7.4.6). Catalysed by nucleoside-diphosphate kinase: ndk.

## Reaction sequence 3
1. IMP => Xanthosine 5'-phosphate. IMP + NAD+ + H2O <=> Xanthosine 5'-phosphate + NADH + H+ (R01130, EC 1.1.1.205). Catalysed by IMP dehydrogenase: guaB (Q1W70_15665).
2. Xanthosine 5'-phosphate => GMP. ATP + Xanthosine 5'-phosphate + Ammonia <=> AMP + Diphosphate + GMP (R01230, EC 6.3.5.2). Catalysed by GMP synthase (glutamine-hydrolysing): guaA (Q1W70_15670). Alternatively: ATP + Xanthosine 5'-phosphate + L-Glutamine + H2O <=> AMP + Diphosphate + GMP + L-Glutamate (R01231, EC 6.3.5.2). Catalysed by GMP synthase (glutamine-hydrolysing): guaA.
3. GMP <=> GDP. ATP + GMP <=> ADP + GDP (R00332, EC 2.7.4.8). Catalysed by guanylate kinase: gmk (Q1W70_10890).
4. GDP <=> GTP. ATP + GDP <=> ADP + GTP (R00330, EC 2.7.4.6). Catalysed by nucleoside-diphosphate kinase: ndk.

## Reaction sequence 4
1. UMP <=> UDP. ATP + UMP <=> ADP + UDP (R00158, EC 2.7.4.22). Catalysed by uridylate kinase: pyrH (Q1W70_04785).
2. UDP <=> UTP. ATP + UDP <=> ADP + UTP (R00156, EC 2.7.4.6). Catalysed by nucleoside-diphosphate kinase: ndk.
3. UTP => CTP. ATP + UTP + Ammonia <=> ADP + Orthophosphate + CTP (R00571, EC 6.3.4.2). Catalysed by CTP synthase: Q1W70_04705. Alternatively: ATP + UTP + L-Glutamine + H2O <=> ADP + Orthophosphate + CTP + L-Glutamate (R00573, EC 6.3.4.2). Catalysed by CTP synthase: Q1W70_04705.
4. CTP <=> CDP. ATP + CDP <=> ADP + CTP (R00570, EC 2.7.4.6). Catalysed by nucleoside-diphosphate kinase: ndk.

## Reaction sequence 5 (genes listed for only part of it)
1. AMP => IMP. Reaction R00181. No gene is listed for this step.
2. IMP => Inosine. IMP + H2O <=> Inosine + Orthophosphate (R01126, EC 3.1.3.5, 3.1.3.-). Catalysed by 5'-nucleotidase: Q1W70_18195; 5'/3'-nucleotidase: surE (Q1W70_04660); GMP/IMP 5'-nucleotidase: yrfG (Q1W70_08895).
3. From the substrate of step 1: AMP => Adenosine. AMP + H2O <=> Adenosine + Orthophosphate (R00183, EC 3.1.3.5). Catalysed by 5'-nucleotidase: Q1W70_18195; 5'/3'-nucleotidase: surE.
4. Adenosine => Inosine. Adenosine + H2O <=> Inosine + Ammonia (R01560, EC 3.5.4.4). Catalysed by purine-nucleoside/S-methyl-5'-thioadenosine phosphorylase / adenosine deaminase: pgeF (Q1W70_14185).
5. Inosine <=> Hypoxanthine. Inosine + Orthophosphate <=> Hypoxanthine + alpha-D-Ribose 1-phosphate (R01863, EC 2.4.2.1). Catalysed by purine-nucleoside/S-methyl-5'-thioadenosine phosphorylase / adenosine deaminase: pgeF; purine/pyrimidine-nucleoside phosphorylase: Q1W70_18445.
6. Hypoxanthine => Xanthine. Hypoxanthine + NAD+ + H2O <=> Xanthine + NADH + H+ (R01768, EC 1.17.1.4). Catalysed by xanthine dehydrogenase small subunit: xdhA (Q1W70_19190); xanthine dehydrogenase large subunit: xdhB (Q1W70_19185).
7. Xanthine => Urate. Xanthine + NAD+ + H2O <=> Urate + NADH + H+ (R02103, EC 1.17.1.4). Catalysed by xanthine dehydrogenase small subunit: xdhA; xanthine dehydrogenase large subunit: xdhB.

## Reaction sequence 6
1. IMP => N6-(1,2-Dicarboxyethyl)-AMP. GTP + IMP + L-Aspartate <=> GDP + Orthophosphate + N6-(1,2-Dicarboxyethyl)-AMP (R01135, EC 6.3.4.4). Catalysed by adenylosuccinate synthase: Q1W70_07620.
2. N6-(1,2-Dicarboxyethyl)-AMP => AMP. N6-(1,2-Dicarboxyethyl)-AMP <=> Fumarate + AMP (R01083, EC 4.3.2.2). Catalysed by adenylosuccinate lyase: purB (Q1W70_19925).
3. AMP <=> ADP. ATP + AMP <=> 2 ADP (R00127, EC 2.7.4.3). Catalysed by adenylate kinase: adk (Q1W70_04940).
4. ADP <=> ATP. ATP + NDP <=> ADP + Nucleoside triphosphate (R00331, EC 2.7.4.6). Catalysed by nucleoside-diphosphate kinase: ndk.

## Reaction sequence 7
1. GMP => Guanosine. GMP + H2O <=> Guanosine + Orthophosphate (R01227, EC 3.1.3.5, 3.1.3.-). Catalysed by 5'-nucleotidase: Q1W70_18195; 5'/3'-nucleotidase: surE; GMP/IMP 5'-nucleotidase: yrfG.
2. Guanosine <=> Guanine. Guanosine + Orthophosphate <=> Guanine + alpha-D-Ribose 1-phosphate (R02147, EC 2.4.2.1). Catalysed by purine-nucleoside/S-methyl-5'-thioadenosine phosphorylase / adenosine deaminase: pgeF; purine/pyrimidine-nucleoside phosphorylase: Q1W70_18445.
3. Guanine => Xanthine. Guanine + H2O <=> Xanthine + Ammonia (R01676, EC 3.5.4.3). Catalysed by guanine deaminase: guaD (Q1W70_19175).
4. Xanthine => Urate. Reaction R02103 (xdhA, xdhB), as in step 7 of reaction sequence 5.

## Further reactions
* AMP => Adenine. AMP + H2O <=> Adenine + D-Ribose 5-phosphate (R00182, EC 3.2.2.4). Catalysed by pyrimidine/purine-5'-nucleotide nucleosidase: ppnN (Q1W70_00985).
* Adenine <=> AMP. AMP + Diphosphate <=> Adenine + 5-Phospho-alpha-D-ribose 1-diphosphate (R00190, EC 2.4.2.7). Catalysed by adenine phosphoribosyltransferase: Q1W70_19265.
* Adenine => Hypoxanthine. Adenine + H2O <=> Hypoxanthine + Ammonia (R01244, EC 3.5.4.2). Catalysed by adenine deaminase: Q1W70_06910.
* Hypoxanthine => IMP. IMP + Diphosphate <=> Hypoxanthine + 5-Phospho-alpha-D-ribose 1-diphosphate (R01132, EC 2.4.2.8). Catalysed by hypoxanthine phosphoribosyltransferase: Q1W70_14740.
* dGTP => Deoxyguanosine. dGTP + H2O <=> Deoxyguanosine + Triphosphate (R01856, EC 3.1.5.1). Catalysed by dGTPase: Q1W70_18345.
* dGMP => Deoxyguanosine. dGMP + H2O <=> Deoxyguanosine + Orthophosphate (R01968, EC 3.1.3.5). Catalysed by 5'-nucleotidase: Q1W70_18195; 5'/3'-nucleotidase: surE.
* Guanine => GMP. GMP + Diphosphate <=> Guanine + 5-Phospho-alpha-D-ribose 1-diphosphate (R01229, EC 2.4.2.22, 2.4.2.8). Catalysed by hypoxanthine phosphoribosyltransferase: Q1W70_14740; xanthine phosphoribosyltransferase: Q1W70_11045.
* dGMP <=> dGDP. ATP + dGMP <=> ADP + dGDP (R02090, EC 2.7.4.8). Catalysed by guanylate kinase: gmk.
* CMP => Cytosine. CMP + H2O <=> Cytosine + D-Ribose 5-phosphate (R00510, EC 3.2.2.10). Catalysed by pyrimidine/purine-5'-nucleotide nucleosidase: ppnN.
* Cytosine => Uracil. Cytosine + H2O <=> Uracil + Ammonia (R00974, EC 3.5.4.1). Catalysed by cytosine/creatinine deaminase: codA (Q1W70_01905).
* Uracil => UMP. UMP + Diphosphate <=> Uracil + 5-Phospho-alpha-D-ribose 1-diphosphate (R00966, EC 2.4.2.9). Catalysed by uracil phosphoribosyltransferase: upp (Q1W70_14735); pyrimidine operon attenuation protein / uracil phosphoribosyltransferase: pyrR (Q1W70_11990), Q1W70_27010.
* UMP => Uridine. UMP + H2O <=> Uridine + Orthophosphate (R00963, EC 3.1.3.5). Catalysed by 5'-nucleotidase: Q1W70_18195; 5'/3'-nucleotidase: surE.
* UMP => Uracil. UMP + H2O <=> Uracil + D-Ribose 5-phosphate (R12955, EC 3.2.2.10). Catalysed by pyrimidine/purine-5'-nucleotide nucleosidase: ppnN.
* Uridine <=> Uracil. Uridine + Orthophosphate <=> Uracil + alpha-D-Ribose 1-phosphate (R01876, EC 2.4.2.2). Catalysed by purine/pyrimidine-nucleoside phosphorylase: Q1W70_18445.
* CMP => Cytidine. CMP + H2O <=> Cytidine + Orthophosphate (R00511, EC 3.1.3.5). Catalysed by 5'-nucleotidase: Q1W70_18195; 5'/3'-nucleotidase: surE.
* CMP <=> CDP. ATP + CMP <=> ADP + CDP (R00512, EC 2.7.4.25). Catalysed by CMP/dCMP kinase: cmk (Q1W70_17905).
* Cytidine <=> Cytosine. Cytidine + Orthophosphate <=> Cytosine + alpha-D-Ribose 1-phosphate (R02296, EC 2.4.2.2). Catalysed by purine/pyrimidine-nucleoside phosphorylase: Q1W70_18445.
* dUMP => dUDP. ATP + dUMP <=> ADP + dUDP (R02098, EC 2.7.4.9). Catalysed by dTMP kinase: tmk.
* dUMP => Deoxyuridine. dUMP + H2O <=> Deoxyuridine + Orthophosphate (R02102, EC 3.1.3.5). Catalysed by 5'-nucleotidase: Q1W70_18195; 5'/3'-nucleotidase: surE.
* dCMP => Deoxycytidine. dCMP + H2O <=> Deoxycytidine + Orthophosphate (R01664, EC 3.1.3.5). Catalysed by 5'-nucleotidase: Q1W70_18195; 5'/3'-nucleotidase: surE.
* dCMP <=> dCDP. ATP + dCMP <=> ADP + dCDP (R01665, EC 2.7.4.25). Catalysed by CMP/dCMP kinase: cmk.
* dCTP => dUTP. dCTP + H2O <=> dUTP + Ammonia (R02325, EC 3.5.4.13). Catalysed by dCTP deaminase: dcd (Q1W70_04475).
* dTMP => Thymidine. dTMP + H2O <=> Thymidine + Orthophosphate (R01569, EC 3.1.3.5). Catalysed by 5'-nucleotidase: Q1W70_18195; 5'/3'-nucleotidase: surE.
* dTMP => Thymine. dTMP + H2O <=> Thymine + 2-Deoxy-D-ribose 1-phosphate (R12956, EC 3.2.2.10). Catalysed by pyrimidine/purine-5'-nucleotide nucleosidase: ppnN.
* Thymidine <=> Thymine. Thymidine + Orthophosphate <=> Thymine + 2-Deoxy-D-ribose 1-phosphate (R01570, EC 2.4.2.2). Catalysed by purine/pyrimidine-nucleoside phosphorylase: Q1W70_18445.
* dTTP => dTMP. dTTP + H2O <=> dTMP + Diphosphate (R11323, EC 3.6.1.9, 3.6.1.-). Catalysed by nucleoside triphosphate diphosphatase: mazG (Q1W70_17215); nucleoside triphosphate pyrophosphatase: Q1W70_06020.
* Adenosine <=> Adenine. Adenosine + Orthophosphate <=> Adenine + alpha-D-Ribose 1-phosphate (R01561, EC 2.4.2.1). Catalysed by purine-nucleoside/S-methyl-5'-thioadenosine phosphorylase / adenosine deaminase: pgeF; purine/pyrimidine-nucleoside phosphorylase: Q1W70_18445.
* Xanthine => Xanthosine 5'-phosphate. Xanthosine 5'-phosphate + Diphosphate <=> Xanthine + 5-Phospho-alpha-D-ribose 1-diphosphate (R02142, EC 2.4.2.22, 2.4.2.8). Catalysed by hypoxanthine phosphoribosyltransferase: Q1W70_14740; xanthine phosphoribosyltransferase: Q1W70_11045.
* Xanthosine 5'-phosphate => Xanthosine. Xanthosine 5'-phosphate + H2O <=> Xanthosine + Orthophosphate (R02719, EC 3.1.3.5). Catalysed by 5'-nucleotidase: Q1W70_18195; 5'/3'-nucleotidase: surE.
* Xanthosine <=> Xanthine. Xanthosine + Orthophosphate <=> Xanthine + alpha-D-Ribose 1-phosphate (R02297, EC 2.4.2.1). Catalysed by purine/pyrimidine-nucleoside phosphorylase: Q1W70_18445.
* ATP => AMP. ATP + H2O <=> AMP + Diphosphate (R00087, EC 3.6.1.9). Catalysed by nucleoside triphosphate diphosphatase: mazG.
* GTP => GMP. GTP + H2O <=> GMP + Diphosphate (R00426, EC 3.6.1.9). Catalysed by nucleoside triphosphate diphosphatase: mazG.
* UTP => UMP. UTP + H2O <=> UMP + Diphosphate (R00662, EC 3.6.1.9, 3.6.1.-). Catalysed by nucleoside triphosphate diphosphatase: mazG; nucleoside triphosphate pyrophosphatase: Q1W70_06020; UTP pyrophosphatase: Q1W70_12220.
* CTP => CMP. CTP + H2O <=> CMP + Diphosphate (R00515, EC 3.6.1.9, 3.6.1.-). Catalysed by nucleoside triphosphate diphosphatase: mazG; nucleoside triphosphate pyrophosphatase: Q1W70_06020.
* XTP => Xanthosine 5'-phosphate. XTP + H2O <=> Xanthosine 5'-phosphate + Diphosphate (R02720, EC 3.6.1.66). Catalysed by XTP/dITP diphosphohydrolase: rdgB (Q1W70_11925).
* dIDP <=> dITP. ATP + dIDP <=> ADP + dITP (R03530, EC 2.7.4.6). Catalysed by nucleoside-diphosphate kinase: ndk.
* dITP => 2'-Deoxyinosine 5'-phosphate. dITP + H2O <=> 2'-Deoxyinosine 5'-phosphate + Diphosphate (R03531, EC 3.6.1.66). Catalysed by XTP/dITP diphosphohydrolase: rdgB.
* 2'-Deoxyinosine 5'-phosphate => Deoxyinosine. 2'-Deoxyinosine 5'-phosphate + H2O <=> Deoxyinosine + Orthophosphate (R12958, EC 3.1.3.5). Catalysed by 5'-nucleotidase: Q1W70_18195; 5'/3'-nucleotidase: surE.
* IDP <=> ITP. ATP + IDP <=> ADP + ITP (R00722, EC 2.7.4.6). Catalysed by nucleoside-diphosphate kinase: ndk.
* dAMP <=> dADP. ATP + dAMP <=> ADP + dADP (R01547, EC 2.7.4.3). Catalysed by adenylate kinase: adk.
* dAMP => Deoxyadenosine. dAMP + H2O <=> Deoxyadenosine + Orthophosphate (R02088, EC 3.1.3.5). Catalysed by 5'-nucleotidase: Q1W70_18195; 5'/3'-nucleotidase: surE.

This pathway is Nucleotide metabolism - Pseudomonas kielensis.
KEGG pathway pkj01232
Class: Pathway map

## Modules complete in this genome
* Adenine ribonucleotide biosynthesis, IMP => ADP,ATP (M00049)
* Guanine ribonucleotide biosynthesis, IMP => GDP,GTP (M00050)
* Pyrimidine ribonucleotide biosynthesis, UMP => UDP/UTP,CDP/CTP (M00052)
* Deoxyribonucleotide biosynthesis, ADP/GDP/CDP/UDP => dATP/dGTP/dCTP/dUTP (M00053)
* Pyrimidine deoxyribonucleotide biosynthesis, UDP => dTTP (M00938)
* Guanine ribonucleotide degradation, GMP => Urate (M00959)
* Adenine ribonucleotide degradation, AMP => Urate (M00958)
